One subsystem of 1196169.3 (emmamglass/PATHGENN), a genome-scale metabolic model of Listeria monocytogenes serotype 1/2a str. 10-0933: 8 reactions and 5 genes.
The model file names no subsystems; reactions are grouped by the subsystem or pathway that their identifiers have in BiGG, VMH, KEGG or MetaCyc, so a group may be only a fragment of its pathway.
Identifiers like chiz:HQ393_15120 are KEGG genes, often of other species, which seem to stand in for this genome's matching genes.

- trans-4-Carboxymethylenebut-2-en-4-olide + H2O ⇌ Maleylacetate + H+ in the cytosol. 4-carboxymethylenebut-2-en-4-olide lactonohydrolase (EC 3.1.1.45), encoded by chiz:HQ393_15120 or llu:AKJ09_01258.
- 4-Carboxymethylenebut-2-en-4-olide + H2O ⇌ H+ + Maleylacetate in the cytosol. 4-Carboxymethylenebut-2-en-4-olide lactonohydrolase (EC 3.1.1.45), encoded by chiz:HQ393_15120 or llu:AKJ09_01258.
- 2,5-Dichloro-carboxymethylenebut-2-en-4-olide + H2O → 2,5-Dichloro-4-oxohex-2-enedioate + H+ in the cytosol. 4-carboxymethylenebut-2-en-4-olide lactonohydrolase (EC 3.1.1.45), encoded by chiz:HQ393_15120 or llu:AKJ09_01258.
- 2,3,5-Trichlorodienelactone + H2O → 2,3,5-Trichloromaleylacetate + H+ in the cytosol. 2,3,5-trichlorodienelactone lactonohydrolase (EC 3.1.1.45), encoded by chiz:HQ393_15120 or llu:AKJ09_01258.
- Protoanemonin + H2O ⇌ cis-Acetylacrylate + H+ in the cytosol. Protoanemonin lactonohydrolase (EC 3.1.1.45), encoded by chiz:HQ393_15120 or llu:AKJ09_01258.
- 2,6-Dichlorohydroquinone + H2O + O2 ⇌ Cl- + 2-Chloromaleylacetate + 2 H+ in the cytosol. 26DICHDIOX-RXN (EC 1.13.11.-), encoded by pig:EGT29_02090.
- 4-Chlorocatechol + O2 → 5-Chloro-2-hydroxymuconic semialdehyde + H+ in the cytosol. rxn03706 (EC 1.13.11.2), encoded by lmn:LM5578_0721.
- 3-Chlorocatechol + O2 → 3-Chloro-2-hydroxymuconic semialdehyde + H+ in the cytosol. 3-chlorocatechol:oxygen 1,2-oxidoreductase (decyclizing) (EC 1.13.11.39), encoded by pnp:IJ22_06970.

Subsystem: Chlorocyclohexane and chlorobenzene degradation